A KEGG organism pathway
Organism: Enterobacter cloacae subsp. dissolvens SDM (Prokaryotes > Bacteria > Enterobacteria > Enterobacter)
The steps and any description are KEGG's general ones. This genome's genes are matched to them by orthology.

Reaction sequence 1:
1. D-Glucose 1-phosphate => ADP-glucose. ATP + D-Glucose 1-phosphate <=> Diphosphate + ADP-glucose (R00948, EC 2.7.7.27). Catalysed by glucose-1-phosphate adenylyltransferase: glgC (A3UG_21295).
2. ADP-glucose => Amylose. ADP-glucose + Amylose <=> ADP + Amylose (R02421, EC 2.4.1.21). Catalysed by starch synthase: A3UG_21290.
3. Amylose <=> Starch (R02110, EC 2.4.1.18). Catalysed by 1,4-alpha-glucan branching enzyme: A3UG_21305.
4. Starch => Maltodextrin. Starch + n H2O <=> (n+1) Maltodextrin (R11261, EC 3.2.1.68). Catalysed by isoamylase: A3UG_11480.
5. Maltodextrin <=> 1-alpha-D-[(1->4)-alpha-D-Glucosyl](n-1)-alpha-D-glucopyranoside (R01824, EC 5.4.99.15). Catalysed by (1->4)-alpha-D-glucan 1-alpha-D-glucosylmutase: A3UG_11485.
6. 1-alpha-D-[(1->4)-alpha-D-Glucosyl](n-1)-alpha-D-glucopyranoside => alpha,alpha-Trehalose. 1-alpha-D-[(1->4)-alpha-D-Glucosyl](n-1)-alpha-D-glucopyranoside + H2O <=> alpha,alpha-Trehalose + Maltodextrin (R11256, EC 3.2.1.141). Catalysed by maltooligosyltrehalose trehalohydrolase: A3UG_11490.

Reaction sequence 2:
1. Starch => D-Glucose 1-phosphate. Starch + Orthophosphate <=> Amylose + D-Glucose 1-phosphate (R02111, EC 2.4.1.1). Catalysed by glycogen phosphorylase: A3UG_21255, A3UG_21285; 4-alpha-glucanotransferase: malQ (A3UG_21250); glycogen debranching enzyme: A3UG_21300.
2. D-Glucose 1-phosphate <=> D-Glucose 6-phosphate (R08639, EC 5.4.2.2). Catalysed by phosphoglucomutase: A3UG_06405.

Further reactions:
* D-Glucose 1-phosphate => UDP-glucose. UTP + D-Glucose 1-phosphate <=> Diphosphate + UDP-glucose (R00289, EC 2.7.7.9). Catalysed by UTP--glucose-1-phosphate uridylyltransferase: A3UG_13020, A3UG_15130.
* D-Glucose => D-Glucose 6-phosphate. ATP + D-Glucose <=> ADP + D-Glucose 6-phosphate (R00299, EC 2.7.1.2). Catalysed by glucokinase: glk (A3UG_16355).
* alpha,alpha-Trehalose => D-Glucose. alpha,alpha-Trehalose + H2O <=> 2 D-Glucose (R00010, EC 3.2.1.28). Catalysed by alpha,alpha-trehalase: treA (A3UG_13555), treF (A3UG_21795).
* beta-D-Glucose 1-phosphate <=> D-Glucose 6-phosphate (R11310, EC 5.4.2.6). Catalysed by beta-phosphoglucomutase: A3UG_12335.
* D-Glucose 6-phosphate <=> D-Fructose 6-phosphate (R00771, EC 5.3.1.9). Catalysed by glucose-6-phosphate isomerase: pgi (A3UG_01395).
* UDP-glucose + D-Glucose 6-phosphate => alpha,alpha'-Trehalose 6-phosphate. UDP-glucose + alpha-D-Glucose 6-phosphate <=> UDP + alpha,alpha'-Trehalose 6-phosphate (R02737, EC 2.4.1.15). Catalysed by trehalose 6-phosphate synthase: A3UG_14135.
* alpha,alpha'-Trehalose 6-phosphate => D-Glucose + D-Glucose 6-phosphate. H2O + alpha,alpha'-Trehalose 6-phosphate <=> D-Glucose + D-Glucose 6-phosphate (R00837, EC 3.2.1.122, 3.2.1.93). Catalysed by trehalose-6-phosphate hydrolase: A3UG_02560; maltose-6'-phosphate glucosidase: A3UG_00100, A3UG_16900.
* alpha,alpha'-Trehalose 6-phosphate => alpha,alpha-Trehalose. alpha,alpha'-Trehalose 6-phosphate + H2O <=> alpha,alpha-Trehalose + Orthophosphate (R02778, EC 3.1.3.12). Catalysed by trehalose 6-phosphate phosphatase: A3UG_14140.
* alpha,alpha-Trehalose => alpha,alpha'-Trehalose 6-phosphate. alpha,alpha-Trehalose + Protein N(pi)-phospho-L-histidine <=> alpha,alpha'-Trehalose 6-phosphate + Protein histidine (R02780, EC 2.7.1.201). Catalysed by sugar PTS system EIIA component: A3UG_16480; trehalose PTS system EIIBC or EIIBCA component: A3UG_02565.
* Cellobiose => D-Glucose. Cellobiose + H2O <=> 2 D-Glucose (R00306, EC 3.2.1.21). Catalysed by beta-glucosidase: A3UG_15490.
* Cellobiose => 6-Phospho-beta-D-glucosyl-(1,4)-D-glucose. Protein N(pi)-phospho-L-histidine + Cellobiose <=> Protein histidine + 6-Phospho-beta-D-glucosyl-(1,4)-D-glucose (R11172, EC 2.7.1.205). Catalysed by cellobiose PTS system EIIA component: A3UG_01240, A3UG_00240, A3UG_09075; cellobiose PTS system EIIB component: A3UG_01245, A3UG_00255, A3UG_09065; cellobiose PTS system EIIC component: A3UG_03160, A3UG_00250, A3UG_18350, A3UG_16660, A3UG_09070, A3UG_06985.
* 6-Phospho-beta-D-glucosyl-(1,4)-D-glucose => D-Glucose 6-phosphate + D-Glucose. 6-Phospho-beta-D-glucosyl-(1,4)-D-glucose + H2O <=> D-Glucose + D-Glucose 6-phosphate (R00839, EC 3.2.1.86). Catalysed by 6-phospho-beta-glucosidase: A3UG_09085; 6-phospho-beta-glucosidase: A3UG_00245, A3UG_17820, A3UG_15530, celA (A3UG_16690), A3UG_18645, A3UG_06980, A3UG_18345.
* Cellodextrin => Cellobiose + D-Glucose. Cellodextrin + (n-2) H2O <=> (n-2) D-Glucose + Cellobiose (R02887, EC 3.2.1.21). Catalysed by beta-glucosidase: A3UG_15490.
* Starch <=> Dextrin + Maltose (R02112, EC 3.2.1.1). Catalysed by alpha-amylase: malS (A3UG_01005), A3UG_14365; maltose alpha-D-glucosyltransferase / alpha-amylase: A3UG_10930.
* Maltose => D-Glucose. Maltose + H2O <=> 2 D-Glucose (R00028, EC 3.2.1.20). Catalysed by alpha-glucosidase: A3UG_07005.
* Maltose <=> alpha,alpha-Trehalose (R01557, EC 5.4.99.16). Catalysed by maltose alpha-D-glucosyltransferase / alpha-amylase: A3UG_10930.
* Maltose => Maltose 6'-phosphate. Protein N(pi)-phospho-L-histidine + Maltose <=> Protein histidine + Maltose 6'-phosphate (R04111, EC 2.7.1.208). Catalysed by alpha-glucoside PTS system EIICB component: A3UG_00095; sugar PTS system EIIA component: A3UG_16480; maltose/glucose PTS system EIICB component: A3UG_09750, A3UG_16895, A3UG_18080.
* Maltose 6'-phosphate => D-Glucose + D-Glucose 6-phosphate. H2O + Maltose 6'-phosphate <=> D-Glucose + D-Glucose 6-phosphate (R00838, EC 3.2.1.122). Catalysed by maltose-6'-phosphate glucosidase: A3UG_00100, A3UG_16900.
* Maltose => D-Glucose + Amylose. Amylose + n D-Glucose <=> n Maltose (R05196, EC 2.4.1.25). Catalysed by 4-alpha-glucanotransferase: malQ.
* Maltodextrin => Maltose. Maltodextrin + H2O <=> Maltose (R11262, EC 3.2.1.1). Catalysed by alpha-amylase: malS, A3UG_14365; maltose alpha-D-glucosyltransferase / alpha-amylase: A3UG_10930.
* Sucrose => D-Glucose + D-Fructose. Sucrose + H2O <=> D-Fructose + D-Glucose (R00801, EC 3.2.1.20, 3.2.1.26). Catalysed by alpha-glucosidase: A3UG_07005; beta-fructofuranosidase: A3UG_11575.
* D-Fructose => D-Fructose 6-phosphate. ATP + D-Fructose <=> ADP + D-Fructose 6-phosphate (R00760, EC 2.7.1.4). Catalysed by fructokinase: A3UG_11590, A3UG_04875.
* Sucrose => Sucrose 6-phosphate. Sucrose + Protein N(pi)-phospho-L-histidine <=> Sucrose 6-phosphate + Protein histidine (R00811, EC 2.7.1.211). Catalysed by sucrose PTS system EIIBCA or EIIBC component: A3UG_11580, A3UG_17050.
* Sucrose 6-phosphate => D-Fructose + D-Glucose 6-phosphate. Sucrose 6-phosphate + H2O <=> D-Fructose + D-Glucose 6-phosphate (R03921, EC 3.2.1.26). Catalysed by beta-fructofuranosidase: A3UG_11575.
* UDP-glucose => Cellulose. UDP-glucose + Cellulose <=> UDP + Cellulose (R02889, EC 2.4.1.12). Catalysed by cellulose synthase (UDP-forming): bcsA (A3UG_21885).
* beta-D-Glucoside => D-Glucose. beta-D-Glucoside + H2O <=> D-Glucose + ROH (R03527, EC 3.2.1.21). Catalysed by beta-glucosidase: A3UG_15490.

Compounds on the reference map, across all species:
UDP-glucose; D-Glucose; D-Fructose 6-phosphate; Sucrose; D-Glucose 6-phosphate; D-Fructose; D-Glucose 1-phosphate; Cellobiose; Maltose; Isomaltose; Starch; Dextran; GDP-glucose; ADP-glucose; CDP-glucose; beta-D-Glucose 1-phosphate; alpha,alpha'-Trehalose 6-phosphate; Amylose; Dextrin; Cellulose; beta-D-Glucoside; 1,3-beta-D-Glucan; Cyclomaltodextrin; alpha,alpha-Trehalose; alpha-D-Glucose 1,6-bisphosphate; Levanbiose; Cellodextrin; Maltodextrin; Sucrose 6'-phosphate; Maltose 6'-phosphate; (2,1-beta-D-Fructosyl)n; 6-Phospho-beta-D-glucosyl-(1,4)-D-glucose; 3-Ketosucrose; Levan; 1-alpha-D-[(1->4)-alpha-D-Glucosyl](n-1)-alpha-D-glucopyranoside; Sucrose 6-phosphate; alpha-Maltose 1-phosphate

Name of this pathway: Starch and sucrose metabolism - Enterobacter cloacae subsp. dissolvens SDM
KEGG pathway enl00500
Class: Metabolism > Carbohydrate metabolism

Modules complete in this genome:
* Trehalose biosynthesis, D-glucose-1P => trehalose (M00565)
* Glycogen degradation, glycogen => glucose-6P (M00855)
* Glycogen biosynthesis, glucose-1P => glycogen/starch (M00854)

Related pathways:
* Glycolysis / Gluconeogenesis; Amino sugar and nucleotide sugar metabolism
